One subsystem of GeneralModel (HelikarLab/COMO), a genome-scale metabolic model of Homo sapiens: 18 reactions and 24 genes.

1. GalNAc transferase, Golgi apparatus, EC 2.4.1.41
   Protein-Linked Serine Or Threonine Residue (O-Glycosylation Site) + Uridine-5'-Diphosphate-N-Acetyl-D-Galactosamine => Tn Antigen + Proton + Uridine Diphosphate  (Golgi)
   Genes: GALNT8 or GALNT12 or GALNT1 or GALNT9 or GALNT4 or GALNT10 or GALNT13 or GALNT6 or GALNT15 or GALNT5 or GALNT2 or GALNT7 or GALNT14 or GALNT11 or GALNT3

2. Core 3 beta-GlcNAc-transferase, Golgi apparatus, EC 2.4.1.147
   Tn Antigen + Uridine-5'-Diphosphate-N-Acetyl-Alpha-D-Glucosamine => Core 3 + Proton + Uridine Diphosphate  (Golgi)
   Genes: B3GNT6

3. Core 4 beta6-GalNAc-transferase, Golgi apparatus, EC 2.4.1.148
   Core 3 + Uridine-5'-Diphosphate-N-Acetyl-Alpha-D-Glucosamine => Core 4 + Proton + Uridine Diphosphate  (Golgi)
   Genes: GCNT3

4. Core 5 alpha-GalNAc-transferase, Golgi apparatus
   Tn Antigen + Uridine-5'-Diphosphate-N-Acetyl-D-Galactosamine => Core 5 + Proton + Uridine Diphosphate  (Golgi)
   Note: EC 2.4.1.- NCD

5. Core 6 beta-GlcNAc-transferase A, Golgi apparatus, EC 2.4.1.102
   Tn Antigen + Uridine-5'-Diphosphate-N-Acetyl-Alpha-D-Glucosamine => Core 6 + Proton + Uridine Diphosphate  (Golgi)
   Genes: GCNT1

6. N-acetylgalactosamine 4-beta-galactosyltransferase, Golgi apparatus
   Core 6 + Uridine-5'-Diphosphate-D-Galactose => F1Alpha + Proton + Uridine Diphosphate  (Golgi)
   Note: EC 2.4.1.- NCD

7. Core 7 alpha-GalNAc-transferase, Golgi apparatus, EC 2.4.1.147
   Tn Antigen + Uridine-5'-Diphosphate-N-Acetyl-D-Galactosamine => Core 7 + Proton + Uridine Diphosphate  (Golgi)
   Note: EC 2.4.1.- NCD

8. N-acetylgalactosamine 3-alpha-galactosyltransferase, Golgi apparatus, EC 2.4.1.148
   Tn Antigen + Uridine-5'-Diphosphate-D-Galactose => Core 8 + Proton + Uridine Diphosphate  (Golgi)
   Note: EC 2.4.1.- NCD

9. Beta-1, 3-Galactosyl-O-Glycosyl-Glycoprotein Beta-1, 6-N-Acetylglucosaminyltransferase, EC 2.4.1.102
   Tn Antigen + Uridine-5'-Diphosphate-N-Acetyl-Alpha-D-Glucosamine => (GalNAc)1 (GlcNAc)1 (Ser/Thr)1 + Uridine Diphosphate  (Golgi)
   Genes: GCNT3 or GCNT4 or GCNT1

10. HMR 7181, EC 2.4.1.-
   (GalNAc)1 (GlcNAc)1 (Ser/Thr)1 + Uridine-5'-Diphosphate-D-Galactose => (Gal)1 (GalNAc)1 (GlcNAc)1 (Ser/Thr)1 + Uridine Diphosphate  (Golgi)
   Genes: B4GALT5

11. N-acetylgalactosamine 3-beta-galactosyltransferase, Golgi apparatus, EC 2.4.1.122
   Tn Antigen + Uridine-5'-Diphosphate-D-Galactose => T-Antigen (Core 1) + Proton + Uridine Diphosphate  (Golgi)
   Genes: C1GALT1

12. Alpha 1,4-N-acetylglucosaminyltransferase, Golgi apparatus, EC 2.4.1.228
   T-Antigen (Core 1) + Uridine-5'-Diphosphate-N-Acetyl-Alpha-D-Glucosamine => GlcNac-Alpha-1,4-Core 1 + Proton + Uridine Diphosphate  (Golgi)
   Genes: A4GNT
   Note: EC 2.4.1.- NCD

13. Core 2 acetylglucosaminyltransferase, Golgi apparatus, EC 2.4.1.102
   T-Antigen (Core 1) + Uridine-5'-Diphosphate-N-Acetyl-Alpha-D-Glucosamine => Core 2 + Proton + Uridine Diphosphate  (Golgi)
   Genes: GCNT3 or GCNT1 or GCNT4

14. Alpha 1,4-N-acetylglucosaminyltransferase, Golgi apparatus
   Core 2 + Uridine-5'-Diphosphate-N-Acetyl-Alpha-D-Glucosamine => GlcNac-Alpha-1,4-Core 2 + Proton + Uridine Diphosphate  (Golgi)
   Genes: A4GNT
   Note: EC 2.4.1.- NCD

15. Beta-galactoside alpha-2,3-sialyltransferase (T antigen), EC 2.4.99.4
   T-Antigen (Core 1) + Cytidine-5'-Monophosphate-N-Acetyl-Beta-Neuraminate => Cytidine 5'-Monophosphate + Proton + Sialyl-T Antigen  (Golgi)
   Genes: ST3GAL1

16. Alpha-N-acetylgalactosaminide alpha-2,6-sialyltransferase, EC 2.4.99.3
   Cytidine-5'-Monophosphate-N-Acetyl-Beta-Neuraminate + Sialyl-T Antigen => Cytidine 5'-Monophosphate + Disialyl-T Antigen + Proton  (Golgi)
   Genes: ST6GALNAC1

17. Alpha-N-acetylgalactosaminide alpha-2,6-sialyltransferase, EC 2.4.99.3
   Tn Antigen + Cytidine-5'-Monophosphate-N-Acetyl-Beta-Neuraminate => Cytidine 5'-Monophosphate + Proton + Sialyl-Tn Antigen  (Golgi)
   Genes: ST6GALNAC1

18. HMR 7197, EC 2.6.1.5
   L-Serine => Protein-Linked Serine Residue (Glycosaminoglycan Attachment Site) + Water  (cytoplasm)

Genes: A4GNT, GCNT3, GCNT1, GCNT4, B3GNT6, GALNT8, GALNT12, GALNT1, GALNT9, GALNT4, GALNT10, GALNT13, GALNT6, GALNT15, GALNT5, GALNT2, GALNT7, GALNT14, GALNT11, GALNT3, B4GALT5, C1GALT1, ST6GALNAC1, ST3GAL1

Subsystem: O-glycan metabolism